Lactobacillus plantarum strain RI-123 (Tjmoutinho/Lactobacillus): Primary bile acid biosynthesis
Organism: Lactiplantibacillus plantarum
6 reactions and 5 genes.
The model file names no subsystems; reactions are grouped by the subsystem or pathway that their identifiers have in BiGG, VMH, KEGG or MetaCyc, so a group may be only a fragment of its pathway.

1. chenodeoxycholoyltaurine amidohydrolase (rxn02796_c), EC 3.5.1.24, 3.5.1.74
   H2O + Taurochenodeoxycholate ⇌ Taurine + Chenodiol  (cytosol)
   Genes: 1590_._368_._peg_._1529

2. Taurocholate amidohydrolase (rxn02015_c), EC 3.5.1.24
   H2O + Taurocholate ⇌ Taurine + Cholate  (cytosol)
   Genes: 1590_._368_._peg_._1529

3. Glycocholate amidohydrolase (rxn04068_c), EC 3.5.1.24
   H2O + Glycocholate ⇌ Glycine + Cholate  (cytosol)
   Genes: 1590_._368_._peg_._1529

4. Glycochenodeoxycholate amidohydrolase (rxn02795_c), EC 3.5.1.24
   H2O + Glycochenodeoxycholate ⇌ Glycine + Chenodiol  (cytosol)
   Genes: 1590_._368_._peg_._1529

5. 3alpha,7alpha,12alpha-trihydroxy-5beta-cholanoyl-CoA:propanoyl-CoA C-acyltransferase (rxn02639_c), EC 2.3.1.176
   Propionyl-CoA + Choloyl-CoA ⇌ CoA + 3alpha,7alpha,12alpha-Trihydroxy-5beta-24-oxocholestanoyl-CoA  (cytosol)
   Genes: 1590_._368_._peg_._1571 or 1590_._368_._peg_._3208 or 1590_._368_._peg_._645 or 1590_._368_._peg_._968

6. Propanoyl-CoA:acetyl-CoA C-acyltransferase (rxn14138_c), EC 2.3.1.176
   Propionyl-CoA + Chenodeoxycholoyl-CoA ⇌ CoA + 3alpha,7alpha-Dihydroxy-5beta-24-oxocholestanoyl-CoA  (cytosol)
   Genes: 1590_._368_._peg_._1571 or 1590_._368_._peg_._3208 or 1590_._368_._peg_._645 or 1590_._368_._peg_._968